Organism: Homo sapiens
Category: Metabolite Pathway / Metabolic

Description:
A triglyceride (TG, triacylglycerol, TAG, or triacylglyceride) is an ester derived from glycerol and three fatty acids. Triglycerides are the main constituents of body fat in humans and other animals, as well as vegetable fat. They are also present in the blood to enable the bidirectional transference of adipose fat and blood glucose from the liver, and are a major component of human skin oils. (Wikipedia) De novo biosynthesis of triglycerides is also known as the phosphatidic acid pathway, and it is mainly associated with the liver and adipose tissue. All membrane-localized enzymes are coloured dark green in the image. First, dihydroxyacetone phosphate (or glycerone phosphate) from glycolysis is used by the cytosolic enzyme glycerol-3-phosphate dehydrogenase [NAD(+)] to synthesize sn-glycerol 3-phosphate. Second, the mitochondrial outer membrane enzyme glycerol-3-phosphate acyltransferase esterifies an acyl-group to the sn-1 position of sn-glycerol 3-phosphate to form 1-acyl-sn-glycerol 3-phosphate (lysophosphatidic acid or LPA). The next three steps are localized to the endoplasmic reticulum membrane. The enzyme 1-acyl-sn-glycerol-3-phosphate acyltransferase converts LPA into phosphatidic acid (1,2-diacyl-sn-glycerol 3-phosphate) by esterifying an acyl-group to the sn-2 position of the glycerol backbone. Next, magnesium-dependent phosphatidate phosphatase catalyzes the conversion of phosphatidic acid into diacylglycerol. Last, the enzyme diacylglycerol O-acyltransferase synthesizes triacylglycerol from diacylglycerol and a fatty acyl-CoA.

Steps:
1. NADH + Dihydroxyacetone phosphate + Hydrogen Ion => NAD + Glycerol 3-phosphate; catalyst: Glycerol-3-phosphate dehydrogenase [NAD(+)], cytoplasmic (GPD1)
2. Tetradecanoyl-CoA + Glycerol 3-phosphate => Coenzyme A + LPA(14:0/0:0); catalyst: Glycerol-3-phosphate acyltransferase 1, mitochondrial (GPAM)
3. LPA(14:0/0:0) + Docosadienoyl-CoA => Coenzyme A + PA(14:0/22:2(13Z,16Z)); catalyst: 1-acyl-sn-glycerol-3-phosphate acyltransferase alpha (AGPAT1)
4. Water + PA(14:0/22:2(13Z,16Z)) => Phosphate + DG(14:0/22:2(13Z,16Z)/0:0); catalyst: Phosphatidate phosphatase LPIN1 (LPIN1)
5. Arachidonyl-CoA + DG(14:0/22:2(13Z,16Z)/0:0) => Coenzyme A + TG(14:0/22:2(13Z,16Z)/20:4(5Z,8Z,11Z,14Z)); catalyst: Diacylglycerol O-acyltransferase 1 (DGAT1)

Linked pathways:
Glycolysis via Dihydroxyacetone phosphate

Proteins:
Glycerol-3-phosphate acyltransferase 1, mitochondrial (GPAM, Q9HCL2); Glycerol-3-phosphate dehydrogenase [NAD(+)], cytoplasmic (GPD1, P21695); 1-acyl-sn-glycerol-3-phosphate acyltransferase alpha (AGPAT1, Q99943); Diacylglycerol O-acyltransferase 1 (DGAT1, O75907); Phosphatidate phosphatase LPIN1 (LPIN1, Q14693)

Metabolites:
Arachidonyl-CoA; Coenzyme A; DG(14:0/22:2(13Z,16Z)/0:0); Dihydroxyacetone phosphate; Docosadienoyl-CoA; Glycerol 3-phosphate; Hydrogen Ion; LPA(14:0/0:0); NAD; NADH; PA(14:0/22:2(13Z,16Z)); Phosphate; TG(14:0/22:2(13Z,16Z)/20:4(5Z,8Z,11Z,14Z)); Tetradecanoyl-CoA; Water

References:
PMID 18238778, PMID 21873652, PMID 16214399, PMID 8944226, PMID 24549054, PMID 7772607, PMID 14702039, PMID 17974005

Pathway: De Novo Triacylglycerol Biosynthesis TG(14:0/22:2(13Z,16Z)/20:4(5Z,8Z,11Z,14Z)) (SMP0016697, PW017572)